Unassigned in Staphylococcus aureus M0060
Subsystem of AGORA2 Staphylococcus aureus M0060, a genome-scale metabolic model of Staphylococcus aureus M0060, version 2.01. It holds 5 reactions and 4 genes.

1. Propanoate:CoA ligase (AMP-forming) irreversible (r0318i)
   ATP + H+ + Propionate => Propinol adenylate + Diphosphate  (cytosol)
   Genes: UEY_RS16405

2. Propinol Adenylate:Coa Ligase (AMP-Forming) Ec:6.2.1.17 Ec:6.2.1.1 (r0220)
   Propinol adenylate + CoA <=> AMP + H+ + Propanoyl-CoA  (cytosol)
   Genes: UEY_RS16405

3. ATP:(R)-Glycerate 3-Phosphotransferase Ec:2.7.1.31 (r0339)
   ATP + D-glycerate => 3-Phospho-D-glycerate + ADP + H+  (cytosol)
   Genes: UEY_RS10505 or UEY_RS05590

4. Isocitrate:NADP+ Oxidoreductase (Decarboxylating) Ec:1.1.1.42 (r0422)
   Isocitrate + NADP+ <=> oxalatosuccinate(3-) + H+ + NADPH  (cytosol)
   Genes: UEY_RS16215

5. Oxalosuccinate:NADP+ Oxidoreductase (Decarboxylating) Ec:1.1.1.42 (r0082)
   oxalatosuccinate(3-) + H+ => 2-Oxoglutarate + CO2  (cytosol)
   Genes: UEY_RS16215

Genes: UEY_RS16215, UEY_RS16405, UEY_RS10505, UEY_RS05590